Pentose phosphate pathway - Saccharolobus islandicus Y.G.57.14
KEGG pathway siy00030
Organism: Saccharolobus islandicus Y.G.57.14 (Prokaryotes > Archaea > Thermoproteota > Saccharolobus)
Genes are placed on KEGG's reference pathway by orthology. The organism may not use every step.
Class: Metabolism > Carbohydrate metabolism

The pentose phosphate pathway is a process of glucose turnover that produces NADPH as reducing equivalents and pentoses as essential parts of nucleotides. There are two different phases in the pathway. One is irreversible oxidative phase in which glucose-6P is converted to ribulose-5P by oxidative decarboxylation, and NADPH is generated. The other is reversible non-oxidative phase in which phosphorylated sugars are interconverted to generate xylulose-5P, ribulose-5P, and ribose-5P. Phosphoribosyl pyrophosphate (PRPP) formed from ribose-5P is an activated compound used in the biosynthesis of histidine and purine/pyrimidine nucleotides. This pathway map also shows the Entner-Doudoroff pathway where 6-P-gluconate is dehydrated and then cleaved into pyruvate and glyceraldehyde-3P.

Semi-phosphorylative Entner-Doudoroff pathway, gluconate/galactonate => glycerate-3P (module M00633, complete in this genome):
1) D-Gluconic acid => 2-Dehydro-3-deoxy-D-gluconate. D-Gluconic acid <=> 2-Dehydro-3-deoxy-D-gluconate + H2O (R01538, EC 4.2.1.140). Catalysed by gluconate/galactonate dehydratase: YG5714_2288, YG5714_2823.
2) 2-Dehydro-3-deoxy-D-gluconate => 2-Dehydro-3-deoxy-6-phospho-D-gluconate. ATP + 2-Dehydro-3-deoxy-D-gluconate <=> ADP + 2-Dehydro-3-deoxy-6-phospho-D-gluconate (R01541, EC 2.7.1.178). Catalysed by 2-dehydro-3-deoxyglucono/galactono-kinase: YG5714_2290.
3) 2-Dehydro-3-deoxy-6-phospho-D-gluconate <=> D-Glyceraldehyde 3-phosphate + Pyruvate (R05605, EC 4.1.2.55). Catalysed by 2-dehydro-3-deoxy-phosphogluconate/2-dehydro-3-deoxy-6-phosphogalactonate aldolase: YG5714_2289.
4) New starting compound: D-Galactonate => 2-Dehydro-3-deoxy-D-galactonate. D-Galactonate <=> 2-Dehydro-3-deoxy-D-galactonate + H2O (R03033, EC 4.2.1.140). Catalysed by gluconate/galactonate dehydratase: YG5714_2288, YG5714_2823.
5) 2-Dehydro-3-deoxy-D-galactonate => 2-Dehydro-3-deoxy-6-phospho-D-galactonate. ATP + 2-Dehydro-3-deoxy-D-galactonate <=> ADP + 2-Dehydro-3-deoxy-6-phospho-D-galactonate (R03387, EC 2.7.1.178). Catalysed by 2-dehydro-3-deoxyglucono/galactono-kinase: YG5714_2290.
6) 2-Dehydro-3-deoxy-6-phospho-D-galactonate => D-Glyceraldehyde 3-phosphate. 2-Dehydro-3-deoxy-6-phospho-D-galactonate <=> Pyruvate + D-Glyceraldehyde 3-phosphate (R01064, EC 4.1.2.55). Catalysed by 2-dehydro-3-deoxy-phosphogluconate/2-dehydro-3-deoxy-6-phosphogalactonate aldolase: YG5714_2289.
7) D-Glyceraldehyde 3-phosphate => 3-Phospho-D-glycerate. D-Glyceraldehyde 3-phosphate + NADP+ + H2O <=> 3-Phospho-D-glycerate + NADPH + H+ (R01058, EC 1.2.1.90). Catalysed by glyceraldehyde-3-phosphate dehydrogenase [NAD(P)+]: YG5714_2291. Alternatively: D-Glyceraldehyde 3-phosphate + NAD+ + H2O <=> 3-Phospho-D-glycerate + NADH + H+ (R10860, EC 1.2.1.90). Catalysed by glyceraldehyde-3-phosphate dehydrogenase [NAD(P)+]: YG5714_2291.

Non-phosphorylative Entner-Doudoroff pathway, gluconate/galactonate => glycerate (module M00309, complete in this genome):
1) D-Gluconic acid => 2-Dehydro-3-deoxy-D-gluconate. Reaction R01538 (YG5714_2288, YG5714_2823), as in step 1 of module M00633.
2) 2-Dehydro-3-deoxy-D-gluconate <=> D-Glyceraldehyde + Pyruvate (R08570, EC 4.1.2.55). Catalysed by 2-dehydro-3-deoxy-phosphogluconate/2-dehydro-3-deoxy-6-phosphogalactonate aldolase: YG5714_2289.
3) New starting compound: D-Galactonate => 2-Dehydro-3-deoxy-D-galactonate. Reaction R03033 (YG5714_2288, YG5714_2823), as in step 4 of module M00633.
4) 2-Dehydro-3-deoxy-D-galactonate => D-Glyceraldehyde + Pyruvate. 2-Dehydro-3-deoxy-D-galactonate <=> Pyruvate + D-Glyceraldehyde (R10616, EC 4.1.2.55). Catalysed by 2-dehydro-3-deoxy-phosphogluconate/2-dehydro-3-deoxy-6-phosphogalactonate aldolase: YG5714_2289.
5) D-Glyceraldehyde => D-Glycerate. D-Glyceraldehyde + H2O + Acceptor <=> D-Glycerate + Reduced acceptor (R10324, EC 1.2.99.8). Catalysed by glyceraldehyde dehydrogenase large subunit: YG5714_2849; glyceraldehyde dehydrogenase medium subunit: YG5714_2851; glyceraldehyde dehydrogenase small subunit: YG5714_2850.

Pentose phosphate pathway, archaea, fructose-6P => ribose-5P (module M00580, complete in this genome):
1) D-Fructose 6-phosphate <=> D-arabino-Hex-3-ulose 6-phosphate. D-arabino-Hex-3-ulose 6-phosphate <=> D-Fructose 6-phosphate (R05339, EC 5.3.1.27). Catalysed by 6-phospho-3-hexuloisomerase: YG5714_2110.
2) D-arabino-Hex-3-ulose 6-phosphate <=> D-Ribulose 5-phosphate. D-Ribulose 5-phosphate + Formaldehyde <=> D-arabino-Hex-3-ulose 6-phosphate (R05338, EC 4.1.2.43). Catalysed by 3-hexulose-6-phosphate synthase: YG5714_2053.
3) D-Ribulose 5-phosphate <=> D-Ribose 5-phosphate. D-Ribose 5-phosphate <=> D-Ribulose 5-phosphate (R01056, EC 5.3.1.6). Catalysed by ribose 5-phosphate isomerase A: YG5714_1229.

Pentose phosphate pathway, non-oxidative phase, fructose-6P => ribose-5P (module M00007, partly present):
1) D-Fructose 6-phosphate + D-Glyceraldehyde 3-phosphate <=> D-Erythrose 4-phosphate + D-Xylulose 5-phosphate (R01067, EC 2.2.1.1). Catalysed by transketolase: YG5714_1917, YG5714_1918.
2) D-Erythrose 4-phosphate + D-Fructose 6-phosphate <=> Sedoheptulose 7-phosphate + D-Glyceraldehyde 3-phosphate. Reaction R08575. No gene is listed for this step.
3) Sedoheptulose 7-phosphate + D-Glyceraldehyde 3-phosphate <=> D-Ribose 5-phosphate + D-Xylulose 5-phosphate (R01641, EC 2.2.1.1). Catalysed by transketolase: YG5714_1917, YG5714_1918.
4) D-Xylulose 5-phosphate <=> D-Ribulose 5-phosphate. Reaction R01529. No gene is listed for this step.
5) D-Ribulose 5-phosphate <=> D-Ribose 5-phosphate. Reaction R01056 (YG5714_1229), as in step 3 of module M00580.

Further reactions:
- D-Fructose 6-phosphate <=> alpha-D-Glucose 6-phosphate. alpha-D-Glucose 6-phosphate <=> D-Fructose 6-phosphate (R13199, EC 5.3.1.9). Catalysed by glucose/mannose-6-phosphate isomerase: YG5714_0094.
- alpha-D-Glucose 6-phosphate <=> beta-D-Glucose 6-phosphate (R02739, EC 5.3.1.9). Catalysed by glucose/mannose-6-phosphate isomerase: YG5714_0094.
- D-Fructose 1,6-bisphosphate <=> D-Glyceraldehyde 3-phosphate. D-Fructose 1,6-bisphosphate <=> Glycerone phosphate + D-Glyceraldehyde 3-phosphate (R01068, EC 4.1.2.13). Catalysed by fructose 1,6-bisphosphate aldolase/phosphatase: YG5714_1931; fructose-bisphosphate aldolase, class I: YG5714_2265.
- D-Ribose 5-phosphate <=> 5-Phospho-alpha-D-ribose 1-diphosphate. ATP + D-Ribose 5-phosphate <=> AMP + 5-Phospho-alpha-D-ribose 1-diphosphate (R01049, EC 2.7.6.1). Catalysed by ribose-phosphate pyrophosphokinase: YG5714_1172.
- D-Fructose 1,6-bisphosphate => D-Fructose 6-phosphate. D-Fructose 1,6-bisphosphate + H2O <=> D-Fructose 6-phosphate + Orthophosphate (R00762, EC 3.1.3.11). Catalysed by fructose 1,6-bisphosphate aldolase/phosphatase: YG5714_1931.
- alpha-D-Glucose 6-phosphate <=> beta-D-Fructose 6-phosphate (R02740, EC 5.3.1.9). Catalysed by glucose/mannose-6-phosphate isomerase: YG5714_0094.
- D-Glycerate => 2-Phospho-D-glycerate. D-Glycerate + ATP <=> 2-Phospho-D-glycerate + ADP (R08572, EC 2.7.1.165). Catalysed by glycerate 2-kinase: YG5714_1475.
- D-Ribose <=> D-Ribose 5-phosphate. ATP + D-Ribose <=> ADP + D-Ribose 5-phosphate (R01051, EC 2.7.1.15). Catalysed by ribokinase: YG5714_0241, YG5714_2240.
- alpha-D-Ribose 1-phosphate <=> D-Ribose 5-phosphate (R01057, EC 5.4.2.2). Catalysed by phosphomannomutase / phosphoglucomutase: YG5714_2049.
- beta-D-Glucose <=> D-Glucono-1,5-lactone. beta-D-Glucose + NAD+ <=> D-Glucono-1,5-lactone + NADH + H+ (R01520, EC 1.1.1.47). Catalysed by glucose 1-dehydrogenase: YG5714_2824.
- beta-D-Glucose <=> D-Glucono-1,5-lactone. beta-D-Glucose + NADP+ <=> D-Glucono-1,5-lactone + NADPH + H+ (R01521, EC 1.1.1.47). Catalysed by glucose 1-dehydrogenase: YG5714_2824.
- Deoxyribose <=> 2-Deoxy-D-ribose 5-phosphate. 2-Deoxy-D-ribose 5-phosphate + ADP <=> Deoxyribose + ATP (R02750, EC 2.7.1.15). Catalysed by ribokinase: YG5714_0241, YG5714_2240.
- D-Glucose => D-Glucono-1,5-lactone. D-Glucose + NADP+ <=> D-Glucono-1,5-lactone + NADPH + H+ (R07147, EC 1.1.1.359). Catalysed by aldose 1-dehydrogenase [NAD(P)+]: YG5714_2452, YG5714_2497, YG5714_2283.

Modules complete in this genome:
- Non-phosphorylative Entner-Doudoroff pathway, gluconate/galactonate => glycerate (M00309)
- PRPP biosynthesis, ribose-5P => PRPP (M00005)
- Semi-phosphorylative Entner-Doudoroff pathway, gluconate/galactonate => glycerate-3P (M00633)
- Pentose phosphate pathway, archaea, fructose-6P => ribose-5P (M00580)
